AGORA2 Bacillus cereus F: Glycerophospholipid metabolism (part 2 of 2)
Organism: Bacillus cereus F
201 reactions and 81 genes.

100. isotetradecanoyl-glycerol-3-phosphate O-acyltransferase (G3PATI14), EC 2.3.1.15
   Glycerol 3-phosphate + H+ + fa1coa,Iso-C14:0 CoA Isotetradecanoyl-CoA → 1-isotetradecanoyl-sn-glycerol 3-phosphate (12-methyl-tridecanoyl, iso-C14) + CoA  (cytosol)
   Genes: (WP_000610849.1 or WP_000258965.1) or (MW1_RS18635 and MW1_RS17420)

101. isotetradecanoyl-1-acylglycerol-3-phosphate O-acyltransferase (ACOAAGPATI14), EC 2.3.1.51
   1-isotetradecanoyl-sn-glycerol 3-phosphate (12-methyl-tridecanoyl, iso-C14) + fa1coa,Iso-C14:0 CoA Isotetradecanoyl-CoA → CoA + H+ + 1,2-diisotetradecanoyl-sn-glycerol 3-phosphate (12-methyl-tridecanoyl, iso-C14)  (cytosol)
   Genes: WP_000616585.1 or MW1_RS11060 or WP_000277773.1 or MW1_RS01045

102. isotetradecanoyl-phosphatidate cytidylyltransferase (DASYNI14), EC 2.7.7.41
   CTP + H+ + 1,2-diisotetradecanoyl-sn-glycerol 3-phosphate (12-methyl-tridecanoyl, iso-C14) → CDP-1,2-diisotetradecanoylglycerol (12-methyl-tridecanoyl, iso-C14) + Diphosphate  (cytosol)
   Genes: MW1_RS18480 or WP_000813584.1

103. isotetradecanoyl-CDPdiacylglycerolsn-glycerol-3-phosphate 3-phosphatidyltransferase (PGSAI14), EC 2.7.8.5
   CDP-1,2-diisotetradecanoylglycerol (12-methyl-tridecanoyl, iso-C14) + Glycerol 3-phosphate → CMP + H+ + Phosphatidylglycerophosphate (12-methyltridecanoyl, iso-C14)  (cytosol)
   Genes: WP_016718296.1 or MW1_RS18280

104. isotetradecanoyl-Phosphatidylglycerophosphate phosphohydrolase (PGPPI14), EC 3.1.3.27
   H2O + Phosphatidylglycerophosphate (12-methyltridecanoyl, iso-C14) → Phosphatidylglycerol (12-methyltridecanoyl, iso-C14) + phosphate  (cytosol)
   Genes: WP_000665103.1 or (MW1_RS23855 or MW1_RS11390 or MW1_RS06770)

105. isotetradecanoyl-CDPdiacylglycerol-serine O-phosphatidyltransferase (PSSAI14), EC 2.7.8.8
   CDP-1,2-diisotetradecanoylglycerol (12-methyl-tridecanoyl, iso-C14) + L-serine → CMP + H+ + Phosphatidylserine (12-methyl-tridecanoyl, iso-C14)  (cytosol)
   Genes: MW1_RS04755 or WP_000285422.1 or MW1_RS07420 or WP_033678302.1

106. isotetradecanoyl-phosphatidylserine decarboxylase (PSDI14), EC 4.1.1.65
   H+ + Phosphatidylserine (12-methyl-tridecanoyl, iso-C14) → CO2 + Phosphatidylethanolamine (12-methyl-tridecanoyl, iso-C14)  (cytosol)
   Genes: WP_016718503.1 or MW1_RS21470

107. isopentadecanoyl-glycerol-3-phosphate O-acyltransferase (G3PATI15), EC 2.3.1.15
   Glycerol 3-phosphate + H+ + fa3coa,Iso-C15:0 CoA Isopentadecanoyl-CoA → 1-isopentadecanoyl-sn-glycerol 3-phosphate (13-methyl-tetradecanoyl, iso-C15) + CoA  (cytosol)
   Genes: (WP_000610849.1 or WP_000258965.1) or (MW1_RS17420 and MW1_RS18635)

108. isopentadecanoyl-1-acylglycerol-3-phosphate O-acyltransferase (ACOAAGPATI15), EC 2.3.1.51
   1-isopentadecanoyl-sn-glycerol 3-phosphate (13-methyl-tetradecanoyl, iso-C15) + fa3coa,Iso-C15:0 CoA Isopentadecanoyl-CoA → CoA + H+ + 1,2-diisopentadecanoyl-sn-glycerol 3-phosphate (13-methyl-tetradecanoyl, iso-C15)  (cytosol)
   Genes: MW1_RS11060 or WP_000616585.1 or WP_000277773.1 or MW1_RS01045

109. isopentadecanoyl-phosphatidate cytidylyltransferase (DASYNI15), EC 2.7.7.41
   CTP + H+ + 1,2-diisopentadecanoyl-sn-glycerol 3-phosphate (13-methyl-tetradecanoyl, iso-C15) → CDP-1,2-diisopentadecanoylglycerol (13-methyl-tetradecanoyl, iso-C15) + Diphosphate  (cytosol)
   Genes: MW1_RS18480 or WP_000813584.1

110. isopentadecanoyl-CDPdiacylglycerolsn-glycerol-3-phosphate 3-phosphatidyltransferase (PGSAI15), EC 2.7.8.5
   CDP-1,2-diisopentadecanoylglycerol (13-methyl-tetradecanoyl, iso-C15) + Glycerol 3-phosphate → CMP + H+ + Phosphatidylglycerophosphate (13-methyltetradecanoyl, iso-C15)  (cytosol)
   Genes: MW1_RS18280 or WP_016718296.1

111. isopentadecanoyl-Phosphatidylglycerophosphate phosphohydrolase (PGPPI15), EC 3.1.3.27
   H2O + Phosphatidylglycerophosphate (13-methyltetradecanoyl, iso-C15) → Phosphatidylglycerol (13-methyltetradecanoyl, iso-C15) + phosphate  (cytosol)
   Genes: WP_000665103.1 or (MW1_RS23855 or MW1_RS06770 or MW1_RS11390)

112. isopentadecanoyl-CDPdiacylglycerol-serine O-phosphatidyltransferase (PSSAI15), EC 2.7.8.8
   CDP-1,2-diisopentadecanoylglycerol (13-methyl-tetradecanoyl, iso-C15) + L-serine → CMP + H+ + Phosphatidylserine (13-methyl-tetradecanoyl, iso-C15)  (cytosol)
   Genes: MW1_RS04755 or WP_000285422.1 or MW1_RS07420 or WP_033678302.1

113. isopentadecanoyl-phosphatidylserine decarboxylase (PSDI15), EC 4.1.1.65
   H+ + Phosphatidylserine (13-methyl-tetradecanoyl, iso-C15) → CO2 + Phosphatidylethanolamine (13-methyl-tetradecanoyl, iso-C15)  (cytosol)
   Genes: MW1_RS21470 or WP_016718503.1

114. isohexadecanoyl-glycerol-3-phosphate O-acyltransferase (G3PATI16), EC 2.3.1.15
   Glycerol 3-phosphate + H+ + fa6coa,Iso-C16:0 CoA Isohexadecanoyl-CoA → 1-isohexadecanoyl-sn-glycerol 3-phosphate (14-methyl-pentadecanoyl, iso-C16) + CoA  (cytosol)
   Genes: (WP_000610849.1 or WP_000258965.1) or (MW1_RS18635 and MW1_RS17420)

115. isohexadecanoyl-1-acylglycerol-3-phosphate O-acyltransferase (ACOAAGPATI16), EC 2.3.1.51
   1-isohexadecanoyl-sn-glycerol 3-phosphate (14-methyl-pentadecanoyl, iso-C16) + fa6coa,Iso-C16:0 CoA Isohexadecanoyl-CoA → CoA + H+ + 1,2-diisohexadecanoyl-sn-glycerol 3-phosphate (14-methyl-pentadecanoyl, iso-C16)  (cytosol)
   Genes: MW1_RS11060 or WP_000616585.1 or MW1_RS01045 or WP_000277773.1

116. isohexadecanoyl-phosphatidate cytidylyltransferase (DASYNI16), EC 2.7.7.41
   CTP + H+ + 1,2-diisohexadecanoyl-sn-glycerol 3-phosphate (14-methyl-pentadecanoyl, iso-C16) → CDP-1,2-diisohexadecanoylglycerol (14-methyl-pentadecanoyl, iso-C16) + Diphosphate  (cytosol)
   Genes: WP_000813584.1 or MW1_RS18480

117. isohexadecanoyl-CDPdiacylglycerolsn-glycerol-3-phosphate 3-phosphatidyltransferase (PGSAI16), EC 2.7.8.5
   CDP-1,2-diisohexadecanoylglycerol (14-methyl-pentadecanoyl, iso-C16) + Glycerol 3-phosphate → CMP + H+ + Phosphatidylglycerophosphate (14-methylpentadecanoyl, iso-C16)  (cytosol)
   Genes: MW1_RS18280 or WP_016718296.1

118. isohexadecanoyl-Phosphatidylglycerophosphate phosphohydrolase (PGPPI16), EC 3.1.3.27
   H2O + Phosphatidylglycerophosphate (14-methylpentadecanoyl, iso-C16) → Phosphatidylglycerol (14-methylpentadecanoyl, iso-C16) + phosphate  (cytosol)
   Genes: WP_000665103.1 or (MW1_RS23855 or MW1_RS06770 or MW1_RS11390)

119. isohexadecanoyl-CDPdiacylglycerol-serine O-phosphatidyltransferase (PSSAI16), EC 2.7.8.8
   CDP-1,2-diisohexadecanoylglycerol (14-methyl-pentadecanoyl, iso-C16) + L-serine → CMP + H+ + Phosphatidylserine (14-methyl-pentadecanoyl, iso-C16)  (cytosol)
   Genes: WP_033678302.1 or MW1_RS07420 or WP_000285422.1 or MW1_RS04755

120. isohexadecanoyl-phosphatidylserine decarboxylase (PSDI16), EC 4.1.1.65
   H+ + Phosphatidylserine (14-methyl-pentadecanoyl, iso-C16) → CO2 + Phosphatidylethanolamine (14-methyl-pentadecanoyl, iso-C16)  (cytosol)
   Genes: MW1_RS21470 or WP_016718503.1

121. isoheptadecanoyl-glycerol-3-phosphate O-acyltransferase (G3PATI17), EC 2.3.1.15
   Glycerol 3-phosphate + fa11coa, Iso-C17:0 CoA Isoheptadecanoyl-CoA → 1-isoheptadecanoyl-sn-glycerol 3-phosphate (15-methyl-hexadecanoyl, iso-C17) + CoA  (cytosol)
   Genes: (WP_000610849.1 or WP_000258965.1) or (MW1_RS18635 and MW1_RS17420)

122. isoheptadecanoyl-1-acylglycerol-3-phosphate O-acyltransferase (ACOAAGPATI17), EC 2.3.1.51
   1-isoheptadecanoyl-sn-glycerol 3-phosphate (15-methyl-hexadecanoyl, iso-C17) + fa11coa, Iso-C17:0 CoA Isoheptadecanoyl-CoA → CoA + 1,2-diisoheptadecanoyl-sn-glycerol 3-phosphate (15-methyl-hexadecanoyl, iso-C17)  (cytosol)
   Genes: MW1_RS11060 or WP_000616585.1 or MW1_RS01045 or WP_000277773.1

123. isoheptadecanoyl-phosphatidate cytidylyltransferase (DASYNI17), EC 2.7.7.41
   CTP + H+ + 1,2-diisoheptadecanoyl-sn-glycerol 3-phosphate (15-methyl-hexadecanoyl, iso-C17) → CDP-1,2-diisoheptadecanoylglycerol (15-methyl-hexadecanoyl, iso-C17) + Diphosphate  (cytosol)
   Genes: WP_000813584.1 or MW1_RS18480

124. isoheptadecanoyl-CDPdiacylglycerolsn-glycerol-3-phosphate 3-phosphatidyltransferase (PGSAI17), EC 2.7.8.5
   CDP-1,2-diisoheptadecanoylglycerol (15-methyl-hexadecanoyl, iso-C17) + Glycerol 3-phosphate → CMP + H+ + Phosphatidylglycerophosphate (15-methyl-hexadecanoyl, iso-C17)  (cytosol)
   Genes: MW1_RS18280 or WP_016718296.1

125. isoheptadecanoyl-Phosphatidylglycerophosphate phosphohydrolase (PGPPI17), EC 3.1.3.27
   H2O + Phosphatidylglycerophosphate (15-methyl-hexadecanoyl, iso-C17) → Phosphatidylglycerol (15-methyl-hexadecanoyl, iso-C17) + phosphate  (cytosol)
   Genes: WP_000665103.1 or (MW1_RS11390 or MW1_RS06770 or MW1_RS23855)

126. isoheptadecanoyl-CDPdiacylglycerol-serine O-phosphatidyltransferase (PSSAI17), EC 2.7.8.8
   CDP-1,2-diisoheptadecanoylglycerol (15-methyl-hexadecanoyl, iso-C17) + L-serine → CMP + H+ + Phosphatidylserine (15-methyl-hexadecanoyl, iso-C17)  (cytosol)
   Genes: MW1_RS07420 or WP_033678302.1 or MW1_RS04755 or WP_000285422.1

127. isoheptadecanoyl-phosphatidylserine decarboxylase (PSDI17), EC 4.1.1.65
   H+ + Phosphatidylserine (15-methyl-hexadecanoyl, iso-C17) → CO2 + Phosphatidylethanolamine (15-methyl-hexadecanoyl, iso-C17)  (cytosol)
   Genes: WP_016718503.1 or MW1_RS21470

128. isoheptadecanoyl-phosphatidic acid phosphatase (PAI17P), EC 3.1.3.4
   H2O + 1,2-diisoheptadecanoyl-sn-glycerol 3-phosphate (15-methyl-hexadecanoyl, iso-C17) → 1,2-Diisoheptadecanoyl-sn-glycerol + phosphate  (cytosol)

129. isoheptadecanoyl-Diacylglycerol kinase (IHDGK), EC 2.7.1.107
   1,2-Diisoheptadecanoyl-sn-glycerol + ATP → ADP + H+ + 1,2-diisoheptadecanoyl-sn-glycerol 3-phosphate (15-methyl-hexadecanoyl, iso-C17)  (cytosol)
   Genes: WP_000977677.1 or MW1_RS21290 or WP_000715476.1 or WP_000085774.1

130. glycerol-3-phosphate cytidylyltransferase (G3PCT), EC 2.7.7.39
   CTP + Glycerol 3-phosphate + H+ → CDPglycerol + Diphosphate  (cytosol)

131. Glycerol-3-Phosphate Dehydrogenase (NAD) (G3PD1), EC 1.1.1.94
   Glycerol 3-phosphate + NAD+ ⇌ Dihydroxyacetone phosphate + H+ + NADH  (cytosol)
   Genes: MW1_RS07870 or MW1_RS07870

132. Alkaline Phosphatase (ALKP), EC 3.1.3.1
   Dihydroxyacetone phosphate + H2O → glycerone + phosphate  (cytosol)
   Genes: WP_000454756.1 or WP_000437066.1 or WP_016718762.1 or MW1_RS14510 or WP_029141175.1 or WP_016718507.1 or MW1_RS21520 or WP_016716373.1 or WP_016717822.1

133. Acyl-CoA:glycerone-phosphate O-acyltransferase (GPOAT)
   Acyl coenzyme A + Dihydroxyacetone phosphate ⇌ 1-acylglycerone 3-phosphate(2-) + CoA + H+  (cytosol)
   Genes: MW1_RS27145 or WP_016719038.1

134. glycerol-3-phosphate dehydrogenase (NADP) (G3PD2), EC 1.1.1.94
   Glycerol 3-phosphate + NADP+ → Dihydroxyacetone phosphate + H+ + NADPH  (cytosol)
   Genes: MW1_RS07870 or MW1_RS07870

135. glycerol-3-phosphate dehydrogenase (ubiquinone-8) (G3PD5), EC 1.1.99.5
   Glycerol 3-phosphate + Ubiquinone-8 → Dihydroxyacetone phosphate + Ubiquinol-8  (cytosol)
   Genes: WP_000672816.1

136. glycerol-3-phosphate dehydrogenase (menaquinone-8) (G3PD6), EC 1.1.99.5
   Glycerol 3-phosphate + Menaquinone 8 → Dihydroxyacetone phosphate + Menaquinol 8  (cytosol)
   Genes: MW1_RS05150

137. glycerol-3-phosphate dehydrogenase (demethylmenaquinone-8) (G3PD7), EC 1.1.99.5
   2-Demethylmenaquinone 8 + Glycerol 3-phosphate → 2-Demethylmenaquinol 8 + Dihydroxyacetone phosphate  (cytosol)
   Genes: MW1_RS05150

138. glycerol 3 phosphate dehydrogenase FAD irreversible (G3PD8i)
   FAD + Glycerol 3-phosphate → Dihydroxyacetone phosphate + FADH2  (cytosol)
   Genes: MW1_RS05150 or WP_000672816.1

139. Phosphatidylserine syntase (n-C14:0) (PSSA140), EC 2.7.8.8
   CDP-1,2-ditetradecanoylglycerol + L-serine → CMP + H+ + phosphatidylserine (ditetradecanoyl, n-C14:0)  (cytosol)
   Genes: WP_000285422.1 or MW1_RS04755 or MW1_RS07420 or WP_033678302.1

140. Phosphatidylserine decarboxylase (n-C14:0) (PSD140), EC 4.1.1.65
   H+ + phosphatidylserine (ditetradecanoyl, n-C14:0) → CO2 + phosphatidylethanolamine (ditetradecanoyl, n-C14:0)  (cytosol)
   Genes: MW1_RS21470 or WP_016718503.1

141. anteisopentadecanoyl-UDP-glucosyltransferase (monoglucosyl) (AIPDUDPMG)
   1,2-Dianteisopentadecanoyl-sn-glycerol + UDPglucose ⇌ H+ + Monoglucosyl-1,2 dianteisopentadecanoylglycerol + UDP  (cytosol)
   Genes: MW1_RS02340

142. anteisopentadecanoyl-UDP-glucosyltransferase (diglucosyl) (AIPDUDPG)
   Monoglucosyl-1,2 dianteisopentadecanoylglycerol + UDPglucose ⇌ Diglucosyl-1,2 dianteisopentadecanoylglycerol + H+ + UDP  (cytosol)
   Genes: MW1_RS02340

143. apolipoprotein N acyl transferase (APAT), EC 2.3.1.-
   Acetyl-CoA + H2O + 2,3,4,5-Tetrahydrodipicolinate ⇌ N Acetyl L 2 amino 6 oxopimelate + CoA  (cytosol)
   Genes: WP_000783248.1 or MW1_RS19675

144. CTP:D-fructose-6-phosphate 1-phosphotransferase (CTPF6PT)
   CTP + D-Fructose 6-phosphate ⇌ CDP + D-Fructose 1,6-bisphosphate + H+  (cytosol)
   Genes: MW1_RS00045 or MW1_RS00050 or WP_000148224.1

145. 1,2-Diacyl-3-beta-D-galactosyl-sn-glycerol acylhydrolase (DABGGAH)
   D-Galactosyldiacylglycerol + 2 H2O ⇌ Galactosylglycerol + 2 R total + 2 H+  (cytosol)
   Genes: MW1_RS12680

146. diacylglycerol kinase (n-C12:0) (DAGK120), EC 2.7.1.107
   1,2-Diacyl-sn-glycerol (didodecanoyl, n-C12:0) + ATP → ADP + H+ + 1,2-didodecanoyl-sn-glycerol 3-phosphate  (cytosol)
   Genes: WP_000715476.1 or MW1_RS21290 or WP_000977677.1 or WP_000085774.1

147. diacylglycerol kinase (n-C14:0) (DAGK140), EC 2.7.1.107
   1,2-Diacyl-sn-glycerol (ditetradecanoyl, n-C14:0) + ATP → ADP + H+ + 1,2-ditetradecanoyl-sn-glycerol 3-phosphate  (cytosol)
   Genes: WP_000715476.1 or WP_000977677.1 or MW1_RS21290 or WP_000085774.1

148. diacylglycerol kinase (n-C14:1) (DAGK141), EC 2.7.1.107
   1,2-Diacyl-sn-glycerol (ditetradec-7-enoyl, n-C14:1) + ATP → ADP + H+ + 1,2-ditetradec-7-enoyl-sn-glycerol 3-phosphate  (cytosol)
   Genes: WP_000715476.1 or MW1_RS21290 or WP_000977677.1 or WP_000085774.1

149. diacylglycerol kinase (n-C16:0) (DAGK160), EC 2.7.1.107
   1,2-Diacyl-sn-glycerol (dihexadecanoyl, n-C16:0) + ATP → ADP + H+ + 1,2-dihexadecanoyl-sn-glycerol 3-phosphate  (cytosol)
   Genes: WP_000085774.1 or WP_000715476.1 or MW1_RS21290 or WP_000977677.1

150. diacylglycerol kinase (n-C16:1) (DAGK161), EC 2.7.1.107
   1,2-Diacyl-sn-glycerol (dihexadec-9-enoyl, n-C16:1) + ATP → ADP + H+ + 1,2-dihexadec-9-enoyl-sn-glycerol 3-phosphate  (cytosol)
   Genes: WP_000715476.1 or MW1_RS21290 or WP_000977677.1 or WP_000085774.1

151. diacylglycerol kinase (n-C18:1) (DAGK181), EC 2.7.1.107
   1,2-Diacyl-sn-glycerol (dioctadec-11-enoyl, n-C18:1) + ATP → ADP + H+ + 1,2-dioctadec-11-enoyl-sn-glycerol 3-phosphate  (cytosol)
   Genes: MW1_RS21290 or WP_000977677.1 or WP_000715476.1 or WP_000085774.1

152. Ethanolamine-Phosphate Cytidylyltransferase (EPCTX), EC 2.7.7.14
   (2-Aminoethyl)phosphonate + CTP + H+ → CMP-2-aminoethylphosphonate + Diphosphate  (cytosol)
   Genes: MW1_RS21440

153. Glycerophosphodiester Phosphodiesterase (Glycerophosphocholine) (GPDDA1), EC 3.1.4.2, 3.1.4.46
   sn-Glycero-3-phosphocholine + H2O → Choline + Glycerol 3-phosphate + H+  (cytosol)
   Genes: (WP_016717605.1 or MW1_RS02890 or MW1_RS26985 or WP_001164743.1 or WP_016718163.1) or (MW1_RS16895 or MW1_RS12925)

154. Choline dehydrogenase (NADP) (CHOLDH)
   Choline + NADP+ ⇌ betaine aldehyde + H+ + NADPH  (cytosol)
   Genes: WP_016718150.1 or MW1_RS21635 or WP_016716697.1 or MW1_RS12845 or WP_016717594.1 or WP_016717364.1 or MW1_RS11180

155. Phosphatidylcholine:Sterol O-Acyltransferase (HMR_0634), EC 2.3.1.43
   cholesterol + Phosphatidylcholine → lysophosphatidylcholine + cholesterol ester  (cytosol)
   Genes: WP_001077311.1 or MW1_RS20395

156. Lysolecithin 2,3-acylmutase (LPCHOL23AM)
   2-Acyl-Sn-Glycero-3-Phosphocholine ⇌ lysophosphatidylcholine  (cytosol)
   Genes: MW1_RS00810 or WP_000521482.1

157. Lysoplasmalogen Ethanolamine Phosphohydrolase (HMR_7606), EC 3.1.4.38
   1-(1-Alkenyl)-Sn-Glycero-3-Phosphoethanolamine + H2O → 1-(1-Alkenyl)-Sn-Glycerol + O-phosphonatoethanaminium(1-) + H+  (cytosol)
   Genes: WP_000676777.1

158. Phosphoethanolamine Cytidyltransferase (PETHCT), EC 2.7.7.14
   CTP + O-phosphonatoethanaminium(1-) + H+ → CDP-ethanolamine(1-) + Diphosphate  (cytosol)
   Genes: MW1_RS21440

159. Alkyl Acylglycerol Phosphoethanolamine Transferase (AGLPET)
   1-alkyl 2-acylglycerol + CDP-ethanolamine(1-) + H+ → 1-alkyl 2-acylglycerol 3-phosphoethanolamine + CMP + H2O  (cytosol)
   Genes: MW1_RS18950 or WP_000893058.1

160. anteisopentadecanoyl-Diacylglycerol kinase (IAPDGK), EC 2.7.1.107
   1,2-Dianteisopentadecanoyl-sn-glycerol + ATP → ADP + H+ + 1,2-dianteisopentadecanoyl-sn-glycerol 3-phosphate (12-methyl-tetradecanoyl, anteiso-C15)  (cytosol)
   Genes: WP_000085774.1 or WP_000977677.1 or MW1_RS21290 or WP_000715476.1

161. isohexadecanoyl-Diacylglycerol kinase (IHXDGK), EC 2.7.1.107
   1,2-Diisohexadecanoyl-sn-glycerol + ATP → ADP + H+ + 1,2-diisohexadecanoyl-sn-glycerol 3-phosphate (14-methyl-pentadecanoyl, iso-C16)  (cytosol)
   Genes: WP_000085774.1 or WP_000715476.1 or MW1_RS21290 or WP_000977677.1

162. isopentadecanoyl-Diacylglycerol kinase (IPDGK), EC 2.7.1.107
   1,2-Diisopentadecanoyl-sn-glycerol + ATP → ADP + H+ + 1,2-diisopentadecanoyl-sn-glycerol 3-phosphate (13-methyl-tetradecanoyl, iso-C15)  (cytosol)
   Genes: WP_000977677.1 or MW1_RS21290 or WP_000715476.1 or WP_000085774.1

163. isotetradecanoyl-Diacylglycerol kinase (ITDGK), EC 2.7.1.107
   1,2-Diisotetradecanoyl-sn-glycerol + ATP → ADP + H+ + 1,2-diisotetradecanoyl-sn-glycerol 3-phosphate (12-methyl-tridecanoyl, iso-C14)  (cytosol)
   Genes: WP_000085774.1 or WP_000715476.1 or MW1_RS21290 or WP_000977677.1

164. Lysophospholipase L1 (2-acylglycerophosphoethanolamine, n-C12:0) (LPLIPAL1E120), EC 3.1.1.5
   1-Acyl-sn-glycero-3-phosphoethanolamine (n-C12:0) + H2O → laurate + sn-Glycero-3-phosphoethanolamine + H+  (cytosol)
   Genes: MW1_RS23845

165. Glycerophosphodiester phosphodiesterase (Glycerophosphoethanolamine) (GPDDA2), EC 3.1.4.46
   sn-Glycero-3-phosphoethanolamine + H2O → Ethanolamine + Glycerol 3-phosphate + H+  (cytosol)
   Genes: (WP_001164743.1 or WP_016718163.1 or WP_016717605.1 or MW1_RS02890 or MW1_RS26985) or (MW1_RS16895 or MW1_RS12925)

166. Lysophospholipase L1 (2-acylglycerophosphoethanolamine, n-C14:0) (LPLIPAL1E140), EC 3.1.1.5
   1-Acyl-sn-glycero-3-phosphoethanolamine (n-C14:0) + H2O → sn-Glycero-3-phosphoethanolamine + H+ + tetradecanoate (n-C14:0)  (cytosol)
   Genes: MW1_RS23845

167. Lysophospholipase L1 (2-acylglycerophosphoethanolamine, n-C14:1) (LPLIPAL1E141), EC 3.1.1.5
   1-Acyl-sn-glycero-3-phosphoethanolamine (n-C14:1) + H2O → sn-Glycero-3-phosphoethanolamine + H+ + tetradecenoate (n-C14:1)  (cytosol)
   Genes: MW1_RS23845

168. Lysophospholipase L1 (2-acylglycerophosphoethanolamine, n-C16:0) (LPLIPAL1E160), EC 3.1.1.5
   1-Acyl-sn-glycero-3-phosphoethanolamine (n-C16:0) + H2O → sn-Glycero-3-phosphoethanolamine + H+ + Hexadecanoate (n-C16:0)  (cytosol)
   Genes: MW1_RS23845

169. Lysophospholipase L1 (2-acylglycerophosphoethanolamine, n-C16:1) (LPLIPAL1E161), EC 3.1.1.5
   1-Acyl-sn-glycero-3-phosphoethanolamine (n-C16:1) + H2O → sn-Glycero-3-phosphoethanolamine + H+ + Hexadecenoate (n-C16:1)  (cytosol)
   Genes: MW1_RS23845

170. Lysophospholipase L1 (2-acylglycerophosphoethanolamine, n-C18:0) (LPLIPAL1E180), EC 3.1.1.5
   1-Acyl-sn-glycero-3-phosphoethanolamine (n-C18:0) + H2O → sn-Glycero-3-phosphoethanolamine + H+ + octadecanoate (n-C18:0)  (cytosol)
   Genes: MW1_RS23845

171. Lysophospholipase L1 (2-acylglycerophosphoethanolamine, n-C18:1) (LPLIPAL1E181), EC 3.1.1.5
   1-Acyl-sn-glycero-3-phosphoethanolamine (n-C18:1) + H2O → sn-Glycero-3-phosphoethanolamine + H+ + octadecenoate (n-C18:1)  (cytosol)
   Genes: MW1_RS23845

172. Lysophospholipase L1 (2-acylglycerophosphoglycerol, n-C12:0) (LPLIPAL1G120), EC 3.1.1.5
   1-Acyl-sn-glycero-3-phosphoglycerol (n-C12:0) + H2O → laurate + Glycerophosphoglycerol + H+  (cytosol)
   Genes: MW1_RS23845

173. Glycerophosphodiester phosphodiesterase (Glycerophosphoglycerol) (GPDDA4), EC 3.1.4.46
   Glycerophosphoglycerol + H2O → Glycerol 3-phosphate + Glycerol + H+  (cytosol)
   Genes: (MW1_RS02890 or WP_016717605.1 or MW1_RS26985 or WP_001164743.1 or WP_016718163.1) or (MW1_RS12925 or MW1_RS16895)

174. Lysophospholipase L1 (2-acylglycerophosphoglycerol, n-C14:0) (LPLIPAL1G140), EC 3.1.1.5
   1-Acyl-sn-glycero-3-phosphoglycerol (n-C14:0) + H2O → Glycerophosphoglycerol + H+ + tetradecanoate (n-C14:0)  (cytosol)
   Genes: MW1_RS23845

175. Lysophospholipase L1 (2-acylglycerophosphoglycerol, n-C14:1) (LPLIPAL1G141), EC 3.1.1.5
   1-Acyl-sn-glycero-3-phosphoglycerol (n-C14:1) + H2O → Glycerophosphoglycerol + H+ + tetradecenoate (n-C14:1)  (cytosol)
   Genes: MW1_RS23845

176. Lysophospholipase L1 (2-acylglycerophosphoglycerol, n-C16:0) (LPLIPAL1G160), EC 3.1.1.5
   1-Acyl-sn-glycero-3-phosphoglycerol (n-C16:0) + H2O → Glycerophosphoglycerol + H+ + Hexadecanoate (n-C16:0)  (cytosol)
   Genes: MW1_RS23845

177. Lysophospholipase L1 (2-acylglycerophosphoglycerol, n-C16:1) (LPLIPAL1G161), EC 3.1.1.5
   1-Acyl-sn-glycero-3-phosphoglycerol (n-C16:1) + H2O → Glycerophosphoglycerol + H+ + Hexadecenoate (n-C16:1)  (cytosol)
   Genes: MW1_RS23845

178. Lysophospholipase L1 (2-acylglycerophosphoglycerol, n-C18:0) (LPLIPAL1G180), EC 3.1.1.5
   1-Acyl-sn-glycero-3-phosphoglycerol (n-C18:0) + H2O → Glycerophosphoglycerol + H+ + octadecanoate (n-C18:0)  (cytosol)
   Genes: MW1_RS23845

179. Lysophospholipase L1 (2-acylglycerophosphoglycerol, n-C18:1) (LPLIPAL1G181), EC 3.1.1.5
   1-Acyl-sn-glycero-3-phosphoglycerol (n-C18:1) + H2O → Glycerophosphoglycerol + H+ + octadecenoate (n-C18:1)  (cytosol)
   Genes: MW1_RS23845

180. Lysophospholipase L2 (2-acylglycerophosphotidate, n-C12:0) (LPLIPAL2A120), EC 3.1.1.5
   2-dodecanoyl-sn-glycerol 3-phosphate + H2O → laurate + Glycerol 3-phosphate + 2 H+  (cytosol)
   Genes: MW1_RS23845

181. Lysophospholipase L2 (2-acylglycerophosphotidate, n-C14:0) (LPLIPAL2A140), EC 3.1.1.5
   2-tetradecanoyl-sn-glycerol 3-phosphate + H2O → Glycerol 3-phosphate + 2 H+ + tetradecanoate (n-C14:0)  (cytosol)
   Genes: MW1_RS23845

182. Lysophospholipase L2 (2-acylglycerophosphotidate, n-C14:1) (LPLIPAL2A141), EC 3.1.1.5
   2-tetradec-7-enoyl-sn-glycerol 3-phosphate + H2O → Glycerol 3-phosphate + 2 H+ + tetradecenoate (n-C14:1)  (cytosol)
   Genes: MW1_RS23845

183. Lysophospholipase L2 (2-acylglycerophosphotidate, n-C16:0) (LPLIPAL2A160), EC 3.1.1.5
   2-hexadecanoyl-sn-glycerol 3-phosphate + H2O → Glycerol 3-phosphate + 2 H+ + Hexadecanoate (n-C16:0)  (cytosol)
   Genes: MW1_RS23845

184. Lysophospholipase L2 (2-acylglycerophosphotidate, n-C16:1) (LPLIPAL2A161), EC 3.1.1.5
   2-hexadec-9-enoyl-sn-glycerol 3-phosphate + H2O → Glycerol 3-phosphate + 2 H+ + Hexadecenoate (n-C16:1)  (cytosol)
   Genes: MW1_RS23845

185. Lysophospholipase L2 (2-acylglycerophosphotidate, n-C18:0) (LPLIPAL2A180), EC 3.1.1.5
   2-octadecanoyl-sn-glycerol 3-phosphate + H2O → Glycerol 3-phosphate + 2 H+ + octadecanoate (n-C18:0)  (cytosol)
   Genes: MW1_RS23845

186. Lysophospholipase L2 (2-acylglycerophosphotidate, n-C18:1) (LPLIPAL2A181), EC 3.1.1.5
   2-octadec-11-enoyl-sn-glycerol 3-phosphate + H2O → Glycerol 3-phosphate + 2 H+ + octadecenoate (n-C18:1)  (cytosol)
   Genes: MW1_RS23845

187. Lysophospholipase L2 (2-acylglycerophosphoethanolamine, n-C12:0) (LPLIPAL2E120), EC 3.1.1.5
   2-Acyl-sn-glycero-3-phosphoethanolamine (n-C12:0) + H2O → laurate + sn-Glycero-3-phosphoethanolamine + H+  (cytosol)
   Genes: MW1_RS23845

188. Lysophospholipase L2 (2-acylglycerophosphoethanolamine, n-C14:0) (LPLIPAL2E140), EC 3.1.1.5
   2-Acyl-sn-glycero-3-phosphoethanolamine (n-C14:0) + H2O → sn-Glycero-3-phosphoethanolamine + H+ + tetradecanoate (n-C14:0)  (cytosol)
   Genes: MW1_RS23845

189. Lysophospholipase L2 (2-acylglycerophosphoethanolamine, n-C14:1) (LPLIPAL2E141), EC 3.1.1.5
   2-Acyl-sn-glycero-3-phosphoethanolamine (n-C14:1) + H2O → sn-Glycero-3-phosphoethanolamine + H+ + tetradecenoate (n-C14:1)  (cytosol)
   Genes: MW1_RS23845

190. Lysophospholipase L2 (2-acylglycerophosphoethanolamine, n-C16:0) (LPLIPAL2E160), EC 3.1.1.5
   2-Acyl-sn-glycero-3-phosphoethanolamine (n-C16:0) + H2O → sn-Glycero-3-phosphoethanolamine + H+ + Hexadecanoate (n-C16:0)  (cytosol)
   Genes: MW1_RS23845

191. Lysophospholipase L2 (2-acylglycerophosphoethanolamine, n-C16:1) (LPLIPAL2E161), EC 3.1.1.5
   2-Acyl-sn-glycero-3-phosphoethanolamine (n-C16:1) + H2O → sn-Glycero-3-phosphoethanolamine + H+ + Hexadecenoate (n-C16:1)  (cytosol)
   Genes: MW1_RS23845

192. Lysophospholipase L2 (2-acylglycerophosphoethanolamine, n-C18:0) (LPLIPAL2E180), EC 3.1.1.5
   2-Acyl-sn-glycero-3-phosphoethanolamine (n-C18:0) + H2O → sn-Glycero-3-phosphoethanolamine + H+ + octadecanoate (n-C18:0)  (cytosol)
   Genes: MW1_RS23845

193. Lysophospholipase L2 (2-acylglycerophosphoethanolamine, n-C18:1) (LPLIPAL2E181), EC 3.1.1.5
   2-Acyl-sn-glycero-3-phosphoethanolamine (n-C18:1) + H2O → sn-Glycero-3-phosphoethanolamine + H+ + octadecenoate (n-C18:1)  (cytosol)
   Genes: MW1_RS23845

194. Lysophospholipase L2 (2-acylglycerophosphoglycerol, n-C12:0) (LPLIPAL2G120), EC 3.1.1.5
   2-Acyl-sn-glycero-3-phosphoglycerol (n-C12:0) + H2O → laurate + Glycerophosphoglycerol + H+  (cytosol)
   Genes: MW1_RS23845

195. Lysophospholipase L2 (2-acylglycerophosphoglycerol, n-C14:0) (LPLIPAL2G140), EC 3.1.1.5
   2-Acyl-sn-glycero-3-phosphoglycerol (n-C14:0) + H2O → Glycerophosphoglycerol + H+ + tetradecanoate (n-C14:0)  (cytosol)
   Genes: MW1_RS23845

196. Lysophospholipase L2 (2-acylglycerophosphoglycerol, n-C14:1) (LPLIPAL2G141), EC 3.1.1.5
   2-Acyl-sn-glycero-3-phosphoglycerol (n-C14:1) + H2O → Glycerophosphoglycerol + H+ + tetradecenoate (n-C14:1)  (cytosol)
   Genes: MW1_RS23845

197. Lysophospholipase L2 (2-acylglycerophosphoglycerol, n-C16:0) (LPLIPAL2G160), EC 3.1.1.5
   2-Acyl-sn-glycero-3-phosphoglycerol (n-C16:0) + H2O → Glycerophosphoglycerol + H+ + Hexadecanoate (n-C16:0)  (cytosol)
   Genes: MW1_RS23845

198. Lysophospholipase L2 (2-acylglycerophosphoglycerol, n-C16:1) (LPLIPAL2G161), EC 3.1.1.5
   2-Acyl-sn-glycero-3-phosphoglycerol (n-C16:1) + H2O → Glycerophosphoglycerol + H+ + Hexadecenoate (n-C16:1)  (cytosol)
   Genes: MW1_RS23845

199. Lysophospholipase L2 (2-acylglycerophosphoglycerol, n-C18:0) (LPLIPAL2G180), EC 3.1.1.5
   2-Acyl-sn-glycero-3-phosphoglycerol (n-C18:0) + H2O → Glycerophosphoglycerol + H+ + octadecanoate (n-C18:0)  (cytosol)
   Genes: MW1_RS23845

200. Lysophospholipase L2 (2-acylglycerophosphoglycerol, n-C18:1) (LPLIPAL2G181), EC 3.1.1.5
   2-Acyl-sn-glycero-3-phosphoglycerol (n-C18:1) + H2O → Glycerophosphoglycerol + H+ + octadecenoate (n-C18:1)  (cytosol)
   Genes: MW1_RS23845

201. CTP:N-methylethanolamine-phosphate cytidylyltransferase (MEAPCT)
   N-methylethanolaminium phosphate(1-) + CTP + H+ ⇌ CDP-N-methylethanolamine + Diphosphate  (cytosol)
   Genes: WP_000288294.1 or MW1_RS00405